Purine metabolism in Kocuria rhizophila (strain ATCC 9341 / DSM 348 / NBRC 103217 / DC2201)
Subsystem of Path2Models BMID000000141516, a genome-scale metabolic model of Kocuria rhizophila (strain ATCC 9341 / DSM 348 / NBRC 103217 / DC2201). It holds 97 reactions and 117 genes.
The model assigns no subsystems; reactions are grouped by the KEGG pathway of their KEGG reaction, so a group may be only a fragment of its pathway. Arrows are two-way because the pipeline did not curate directions.

1. ATP:pyruvate 2-O-phosphotransferase, EC 2.7.1.40
   pyruvate + ATP <=> H(+) + ADP + phosphoenolpyruvate  (intracellular)
   Genes: KRH_03360 or KRH_11850 or KRH_11260 or MetaCyc_GJ8F_344_MONOMER or MetaCyc_GJ8F_1216_MONOMER

2. GTP:pyruvate 2-O-phosphotransferase, EC 2.7.1.40
   H(+) + pyruvate + GTP <=> H(+) + GDP(2-) + phosphoenolpyruvate  (intracellular)
   Genes: KRH_03360 or KRH_11850 or KRH_11260

3. 2'-Deoxyguanosine 5'-diphosphate:oxidized-thioredoxin 2'-oxidoreductase, EC 1.17.4.1
   thioredoxin + GDP(2-) <=> thioredoxin disulfide + H2O + dGDP  (intracellular)
   Genes: KRH_11600 or KRH_14030

4. ATP:dGMP phosphotransferase, EC 2.7.4.12, 2.7.4.8
   dGDP + ADP <=> ATP + dGMP(2-)  (intracellular)
   Genes: KRH_13290

5. 2'-Deoxyguanosine 5'-monophosphate phosphohydrolase, EC 3.1.3.2, 3.1.3.31, 3.1.3.5, 3.1.3.6, 3.6.1.11
   H2O + dGMP(2-) <=> 2'-deoxyguanosine + phosphate  (intracellular)
   Genes: KRH_22180

6. Deoxyguanosine:orthophosphate ribosyltransferase, EC 2.4.2.1, 2.4.2.4
   guanine + 2-deoxy-alpha-D-ribose 1-phosphate(2-) <=> 2'-deoxyguanosine + phosphate  (intracellular)
   Genes: KRH_06640 or KRH_17010 or MetaCyc_GJ8F_678_MONOMER or MetaCyc_GJ8F_1743_MONOMER

7. dGTP triphosphohydrolase, EC 3.1.5.1
   H2O + dGTP(3-) <=> H(+) + triphosphate(4-) + 2'-deoxyguanosine  (intracellular)
   Genes: KRH_16440 or MetaCyc_GJ8F_1686_MONOMER

8. ATP:deoxyguanosine 5'-phosphotransferase, EC 2.7.1.113, 2.7.1.74
   H(+) + dGMP(2-) + ADP <=> ATP + 2'-deoxyguanosine  (intracellular)
   Genes: KRH_22180

9. 2'-Deoxyguanosine 5'-triphosphate diphosphohydrolase, EC 3.5.4.25, 3.6.1.-, 3.6.1.19, 3.6.1.23, 3.6.1.55, 3.6.1.56
   H2O + dGTP(3-) <=> H(+) + diphosphate(3-) + dGMP(2-)  (intracellular)
   Genes: KRH_10030 or KRH_17830

10. 5-phosphoribosylamine:diphosphate phospho-alpha-D-ribosyltransferase (glutamate-amidating), EC 2.4.2.14
   H2O + L-glutamine zwitterion + 5-phosphoribosyl diphosphate <=> diphosphate(3-) + 5-phosphonato-D-ribosylaminium(1-) + L-glutamate  (intracellular)
   Genes: KRH_04240 or MetaCyc_GJ8F_433_MONOMER

11. Xanthosine-5'-phosphate:L-glutamine amido-ligase (AMP-forming), EC 6.3.4.1, 6.3.5.2
   H2O + 5'-xanthylate(2-) + ATP + L-glutamine zwitterion <=> 2 H(+) + diphosphate(3-) + GMP(3-) + AMP + L-glutamate  (intracellular)
   Genes: KRH_06820 or MetaCyc_GJ8F_2028_MONOMER or MetaCyc_GJ8F_696_MONOMER

12. 5'-Phosphoribosylformylglycinamide:L-glutamine amido-ligase (ADP-forming), EC 6.3.5.3
   H2O + ATP + L-glutamine zwitterion + N(2)-formyl-N(1)-(5-phospho-D-ribosyl)glycinamide(2-) <=> H(+) + 2-(Formamido)-N1-(5-prime-phosphoribosyl)acetamidine + ADP + L-glutamate + phosphate  (intracellular)
   Genes: KRH_02710 or KRH_02720 or KRH_02730 or MetaCyc_GJ8F_276_MONOMER or MetaCyc_GJ8F_277_MONOMER or MetaCyc_GJ8F_278_MONOMER

13. 2-(Formamido)-N1-(5-phosphoribosyl)acetamidine cyclo-ligase (ADP-forming), EC 6.3.3.1
   H(+) + ATP + 2-(Formamido)-N1-(5-prime-phosphoribosyl)acetamidine <=> H(+) + 5-amino-1-(5-phosphonato-D-ribosyl)imidazol-3-ium + ADP + phosphate  (intracellular)
   Genes: KRH_04230 or MetaCyc_GJ8F_432_MONOMER

14. 1-(5-phospho-D-ribosyl)-5-amino-4-imidazolecarboxylate carboxy-lyase, EC 4.1.1.21
   2 H(+) + 5-amino-1-(5-phosphonato-D-ribosyl)imidazole-4-carboxylate <=> CO(2) + 5-amino-1-(5-phosphonato-D-ribosyl)imidazol-3-ium  (intracellular)
   Genes: MetaCyc_GJ8F_1794_MONOMER

15. 5-amino-1-(5-phospho-D-ribosyl)imidazole:carbon-dioxide ligase (ADP-forming), EC 6.3.4.18
   2 H(+) + 5-carboxylatoamino-1-(5-O-phosphonato-D-ribosyl)imidazole(3-) + ADP + phosphate <=> ATP + 5-amino-1-(5-phosphonato-D-ribosyl)imidazol-3-ium + bicarbonate  (intracellular)
   Genes: MetaCyc_GJ8F_1794_MONOMER

16. Urea amidohydrolase, EC 3.5.1.5
   2 H(+) + urea + H2O <=> CO(2) + 2 NH4(+)  (intracellular)
   Genes: KRH_21710 or KRH_21720 or KRH_21730 or MetaCyc_GJ8F_2228_MONOMER or MetaCyc_GJ8F_2229_MONOMER or MetaCyc_GJ8F_2230_MONOMER

17. 2-oxo-4-hydroxy-4-carboxy-5-ureidoimidazoline decarboxylase, EC 4.1.1.-, 4.1.1.n1
   H(+) + 5-hydroxy-2-oxo-4-ureido-2,5-dihydro-1H-imidazole-5-carboxylate <=> CO(2) + Allantoin  (intracellular)
   Genes: KRH_19760 or MetaCyc_GJ8F_2029_MONOMER

18. Allantoin amidohydrolase, EC 3.5.2.5
   H2O + Allantoin <=> H(+) + allantoate  (intracellular)
   Genes: KRH_19890 or MetaCyc_GJ8F_2042_MONOMER

19. Allantoate amidinohydrolase, EC 3.5.3.4
   H2O + allantoate <=> urea + (-)-ureidoglycolate  (intracellular)

20. Ureidoglycine aminohydrolase, EC 3.5.3.-, 3.5.3.9
   H2O + (S)-2-ureidoglycine <=> NH4(+) + (-)-ureidoglycolate  (intracellular)
   Genes: KRH_19830

21. Deoxyadenosine aminohydrolase, EC 3.5.4.17, 3.5.4.4
   H(+) + H2O + 2'-deoxyadenosine <=> NH4(+) + 2'-deoxyinosine  (intracellular)
   Genes: KRH_17840 or MetaCyc_GJ8F_1828_MONOMER

22. Deoxyinosine:orthophosphate ribosyltransferase, EC 2.4.2.1, 2.4.2.4
   hypoxanthine + 2-deoxy-alpha-D-ribose 1-phosphate(2-) <=> phosphate + 2'-deoxyinosine  (intracellular)
   Genes: KRH_06640 or KRH_17010 or MetaCyc_GJ8F_678_MONOMER or MetaCyc_GJ8F_1743_MONOMER

23. Adenosine aminohydrolase, EC 3.5.4.4
   H(+) + H2O + adenosine <=> NH4(+) + inosine  (intracellular)
   Genes: KRH_17840 or MetaCyc_GJ8F_1828_MONOMER

24. Inosine 5'-monophosphate phosphohydrolase, EC 3.1.3.1, 3.1.3.31, 3.1.3.5
   inosine + phosphate <=> IMP(2-) + H2O  (intracellular)
   Genes: KRH_22180 or MetaCyc_GJ8F_2275_MONOMER

25. IMP:L-aspartate ligase (GDP-forming), EC 6.3.4.4
   H(+) + IMP(2-) + L-aspartate(1-) + GTP <=> 2 H(+) + GDP(2-) + N(6)-(1,2-dicarboxylatoethyl)-AMP(4-) + phosphate  (intracellular)
   Genes: KRH_02020 or MetaCyc_GJ8F_207_MONOMER

26. N6-(1,2-dicarboxyethyl)AMP AMP-lyase (fumarate-forming), EC 4.3.2.2
   AMP + fumarate(2-) <=> N(6)-(1,2-dicarboxylatoethyl)-AMP(4-)  (intracellular)
   Genes: KRH_03400 or MetaCyc_GJ8F_348_MONOMER

27. ATP:GMP phosphotransferase, EC 2.7.4.8
   H(+) + GMP(3-) + ATP <=> GDP(2-) + ADP  (intracellular)
   Genes: KRH_13290 or MetaCyc_GJ8F_1362_MONOMER

28. polyribonucleotide:phosphate guanylyltransferase, EC 2.7.7.8
   A 3'-phosphopolynucleotide + phosphate <=> GDP(2-) + A 3'-phosphopolynucleotide  (intracellular)
   Genes: KRH_15950

29. polyribonucleotide:phosphate adenylyltransferase, EC 2.7.7.8
   A 3'-phosphopolynucleotide + phosphate <=> A 3'-phosphopolynucleotide + ADP  (intracellular)
   Genes: KRH_15950

30. ATP:polynucleotide adenylyltransferase, EC 2.7.7.19, 2.7.7.48, 2.7.7.6
   ATP + A 3'-phosphopolynucleotide <=> diphosphate(3-) + A 3'-phosphopolynucleotide  (intracellular)
   Genes: KRH_06010 or KRH_06020 or KRH_06430 or KRH_13280

31. GTP:RNA guanylyltransferase (DNA-directed), EC 2.7.7.48, 2.7.7.6
   A 3'-phosphopolynucleotide + GTP <=> diphosphate(3-) + A 3'-phosphopolynucleotide  (intracellular)
   Genes: KRH_06010 or KRH_06020 or KRH_06430 or KRH_13280

32. ATP diphosphate-lyase (cyclizing; 3',5'-cyclic-AMP-forming), EC 4.6.1.1
   ATP <=> diphosphate(3-) + 3',5'-cyclic AMP(1-)  (intracellular)
   Genes: KRH_16800 or MetaCyc_GJ8F_1722_MONOMER

33. Deoxyadenosine 5'-triphosphate:DNA deoxynucleotidyltransferase (DNA-directed), EC 2.7.7.7
   diphosphate(3-) + DNA <=> dATP + DNA  (intracellular)
   Genes: KRH_00020 or KRH_02830 or KRH_04590 or KRH_08570 or KRH_10050 or KRH_11870 or KRH_13090 or KRH_14710 or KRH_18820

34. ATP:dADP phosphotransferase, EC 2.7.4.6
   ATP + dADP <=> dATP + ADP  (intracellular)
   Genes: KRH_11260 or KRH_03360 or KRH_11850 or MetaCyc_GJ8F_1152_MONOMER

35. dATP:pyruvate 2-O-phosphotransferase, EC 2.7.1.40
   pyruvate + dATP <=> H(+) + dADP + phosphoenolpyruvate  (intracellular)
   Genes: KRH_03360 or KRH_11850 or KRH_11260

36. 2'-Deoxyadenosine 5'-diphosphate:oxidized-thioredoxin 2'-oxidoreductase, EC 1.17.4.1
   thioredoxin + ADP <=> thioredoxin disulfide + H2O + dADP  (intracellular)
   Genes: KRH_11600 or KRH_14030 or MetaCyc_GJ8F_1187_MONOMER or MetaCyc_GJ8F_1436_MONOMER

37. ATP:dAMP phosphotransferase, EC 2.7.4.11, 2.7.4.3
   dADP + ADP <=> ATP + dAMP  (intracellular)
   Genes: KRH_06360

38. 2'-Deoxyadenosine 5'-monophosphate phosphohydrolase, EC 3.1.3.5
   H2O + dAMP <=> 2'-deoxyadenosine + phosphate  (intracellular)
   Genes: KRH_22180

39. Deoxyadenosine:orthophosphate ribosyltransferase, EC 2.4.2.1, 2.4.2.4
   adenine + 2-deoxy-alpha-D-ribose 1-phosphate(2-) <=> 2'-deoxyadenosine + phosphate  (intracellular)
   Genes: KRH_06640 or KRH_17010

40. ATP:deoxyadenosine 5'-phosphotransferase, EC 2.7.1.74, 2.7.1.76
   H(+) + dAMP + ADP <=> ATP + 2'-deoxyadenosine  (intracellular)
   Genes: KRH_22180

41. dGTP:pyruvate 2-O-phosphotransferase, EC 2.7.1.40
   pyruvate + dGTP(3-) <=> H(+) + dGDP + phosphoenolpyruvate  (intracellular)
   Genes: KRH_03360 or KRH_11850 or KRH_11260

42. ATP:dGDP phosphotransferase, EC 2.7.4.6
   H(+) + ATP + dGDP <=> dGTP(3-) + ADP  (intracellular)
   Genes: KRH_11260 or KRH_03360 or KRH_11850 or MetaCyc_GJ8F_1152_MONOMER

43. Deoxyguanosine 5'-triphosphate:DNA deoxynucleotidyltransferase (DNA-directed), EC 2.7.7.7
   diphosphate(3-) + DNA <=> dGTP(3-) + DNA  (intracellular)
   Genes: KRH_00020 or KRH_02830 or KRH_04590 or KRH_08570 or KRH_10050 or KRH_11870 or KRH_13090 or KRH_14710 or KRH_18820

44. AMP:diphosphate phospho-D-ribosyltransferase, EC 2.4.2.7, 2.4.2.8
   adenine + 5-phosphoribosyl diphosphate <=> diphosphate(3-) + AMP  (intracellular)
   Genes: KRH_15460 or MetaCyc_GJ8F_1586_MONOMER

45. Xanthosine-5'-phosphate:ammonia ligase (AMP-forming), EC 6.3.4.1, 6.3.5.2
   2 H(+) + diphosphate(3-) + GMP(3-) + AMP <=> NH4(+) + 5'-xanthylate(2-) + ATP  (intracellular)
   Genes: KRH_06820 or MetaCyc_GJ8F_696_MONOMER

46. Guanine aminohydrolase, EC 3.5.4.3
   H(+) + H2O + guanine <=> NH4(+) + 9H-xanthine  (intracellular)
   Genes: KRH_21400 or MetaCyc_GJ8F_2197_MONOMER

47. ATP:carbamate phosphotransferase, EC 2.7.2.2
   2 H(+) + carbamoyl phosphate(2-) + ADP <=> CO(2) + NH4(+) + ATP  (intracellular)

48. Xanthosine:orthophosphate ribosyltransferase, EC 2.4.2.-, 2.4.2.1
   9H-xanthine + alpha-D-ribose 1-phosphate(2-) <=> xanthosine + phosphate  (intracellular)
   Genes: KRH_06640 or KRH_17010 or MetaCyc_GJ8F_678_MONOMER or MetaCyc_GJ8F_1743_MONOMER

49. Xanthosine 5'-phosphate phosphohydrolase, EC 3.1.3.5
   H2O + 5'-xanthylate(2-) <=> xanthosine + phosphate  (intracellular)
   Genes: KRH_22180 or MetaCyc_GJ8F_2275_MONOMER

50. XMP:pyrophosphate phosphoribosyltransferase, EC 2.4.2.22, 2.4.2.8
   9H-xanthine + 5-phosphoribosyl diphosphate <=> diphosphate(3-) + 5'-xanthylate(2-)  (intracellular)
   Genes: KRH_19290

51. IMP:diphosphate phospho-D-ribosyltransferase, EC 2.4.2.8
   hypoxanthine + 5-phosphoribosyl diphosphate <=> diphosphate(3-) + IMP(2-)  (intracellular)
   Genes: KRH_19290 or MetaCyc_GJ8F_1982_MONOMER

52. IMP:NAD+ oxidoreductase, EC 1.1.1.205
   H(+) + NADH(2-) + 5'-xanthylate(2-) <=> IMP(2-) + H2O + NAD(+)  (intracellular)
   Genes: KRH_06780 or KRH_06790 or KRH_09470 or MetaCyc_GJ8F_693_MONOMER or MetaCyc_GJ8F_692_MONOMER or MetaCyc_GJ8F_965_MONOMER

53. Inosine 5'-triphosphate pyrophosphohydrolase, EC 3.6.1.-, 3.6.1.19, 3.6.1.8
   H2O + ITP(3-) <=> H(+) + diphosphate(3-) + IMP(2-)  (intracellular)
   Genes: KRH_10030 or KRH_17830

54. IMP 1,2-hydrolase (decyclizing), EC 2.1.2.3, 3.5.4.10
   IMP(2-) + H2O <=> 5-formamido-1-(5-phospho-D-ribosyl)imidazole-4-carboxamide(2-)  (intracellular)
   Genes: KRH_18030 or MetaCyc_GJ8F_1847_MONOMER

55. 10-Formyltetrahydrofolate:5'-phosphoribosyl-5-amino-4-imidazolecarboxamide formyltransferase, EC 2.1.2.3
   10-formyltetrahydrofolate(2-) + 5-amino-1-(5-phospho-D-ribosyl)imidazole-4-carboxamide(2-) <=> 5-formamido-1-(5-phospho-D-ribosyl)imidazole-4-carboxamide(2-) + (6S)-5,6,7,8-tetrahydrofolate  (intracellular)
   Genes: KRH_18030 or KRH_18040 or MetaCyc_GJ8F_1847_MONOMER

56. 5-formaminoimidazole-4-carboxamide-1-beta-D-ribofuranosyl 5'-monophosphate synthetase, EC 6.3.4.-
   ATP + 5-amino-1-(5-phospho-D-ribosyl)imidazole-4-carboxamide(2-) + formate <=> 5-formamido-1-(5-phospho-D-ribosyl)imidazole-4-carboxamide(2-) + ADP + phosphate  (intracellular)
   Genes: KRH_18030

57. 10-Formyltetrahydrofolate:5'-phosphoribosylglycinamide formyltransferase, EC 2.1.2.2
   H(+) + N(2)-formyl-N(1)-(5-phospho-D-ribosyl)glycinamide(2-) + (6S)-5,6,7,8-tetrahydrofolate <=> 10-formyltetrahydrofolate(2-) + N(1)-(5-phospho-D-ribosyl)glycinamide(1-)  (intracellular)
   Genes: KRH_18040 or KRH_18030 or MetaCyc_GJ8F_1848_MONOMER

58. 5-Phospho-D-ribosylamine:glycine ligase (ADP-forming), EC 6.3.4.13
   H(+) + N(1)-(5-phospho-D-ribosyl)glycinamide(1-) + ADP + phosphate <=> glycine + ATP + 5-phosphonato-D-ribosylaminium(1-)  (intracellular)
   Genes: KRH_04280 or MetaCyc_GJ8F_437_MONOMER

59. 5'-Inosinate phosphoribohydrolase, EC 3.2.2.12
   hypoxanthine + D-ribose 5-phosphate <=> IMP(2-) + H2O  (intracellular)
   Genes: KRH_19290

60. GMP:diphosphate 5-phospho-alpha-D-ribosyltransferase, EC 2.4.2.22, 2.4.2.7, 2.4.2.8
   guanine + 5-phosphoribosyl diphosphate <=> diphosphate(3-) + GMP(3-)  (intracellular)
   Genes: KRH_19290 or KRH_15460 or MetaCyc_GJ8F_1982_MONOMER

61. Guanosine 5'-monophosphate phosphohydrolase, EC 3.1.3.1, 3.1.3.2, 3.1.3.25, 3.1.3.31, 3.1.3.5, 3.1.3.6, 3.6.1.11
   guanosine + phosphate <=> GMP(3-) + H2O  (intracellular)
   Genes: KRH_22180 or MetaCyc_GJ8F_2275_MONOMER

62. GTP diphosphohydrolase (diphosphate-forming), EC 3.5.4.25, 3.6.1.19, 3.6.1.55, 3.6.1.8, 3.6.1.9
   H2O + GTP <=> H(+) + diphosphate(3-) + GMP(3-)  (intracellular)
   Genes: KRH_10030 or KRH_17830

63. ATP:sulfate adenylyltransferase, EC 2.7.7.4
   H(+) + ATP + sulfate <=> diphosphate(3-) + adenosine 5'-phosphosulfate  (intracellular)
   Genes: KRH_05370 or KRH_05380 or MetaCyc_GJ8F_547_MONOMER or MetaCyc_GJ8F_548_MONOMER

64. ATP:adenylylsulfate 3'-phosphotransferase, EC 2.7.1.25
   H(+) + 3'-phosphoadenosine-5'-phosphosulfate + ADP <=> adenosine 5'-phosphosulfate + ATP  (intracellular)
   Genes: MetaCyc_GJ8F_548_MONOMER

65. XTP pyrophosphohydrolase, EC 3.6.1.-, 3.6.1.19
   H(+) + diphosphate(3-) + 5'-xanthylate(2-) <=> XTP(3-) + H2O  (intracellular)
   Genes: KRH_10030 or KRH_17830

66. 2'-Deoxyinosine-5'-triphosphate pyrophosphohydrolase, EC 3.6.1.-, 3.6.1.19
   dITP + H2O <=> H(+) + diphosphate(3-) + dIMP  (intracellular)
   Genes: KRH_10030 or KRH_17830

67. GTP diphosphate-lyase (cyclizing; 3',5'-cyclic-GMP-forming), EC 4.6.1.1, 4.6.1.2
   diphosphate(3-) + 3',5'-cyclic GMP(1-) <=> GTP  (intracellular)
   Genes: KRH_16800

68. 1-(5'-Phosphoribosyl)-5-amino-4-imidazolecarboxamide:pyrophosphate phosphoribosyltransferase, EC 2.4.2.7
   5-phosphoribosyl diphosphate + 5-amino-4-imidazolecarboxyamide <=> diphosphate(3-) + 5-amino-1-(5-phospho-D-ribosyl)imidazole-4-carboxamide(2-)  (intracellular)
   Genes: KRH_15460

69. 1-(5'-Phosphoribosyl)-5-amino-4-(N-succinocarboxamide)-imidazole AMP-lyase, EC 4.3.2.2
   (2S)-2-[5-amino-1-(5-O-phosphonato-beta-D-ribosyl)imidazole-4-carboxamido]succinate <=> 5-amino-1-(5-phospho-D-ribosyl)imidazole-4-carboxamide(2-) + fumarate(2-)  (intracellular)
   Genes: KRH_03400 or MetaCyc_GJ8F_348_MONOMER

70. guanosine-3',5'-bis(diphosphate) 3'-diphosphohydrolase, EC 3.1.7.2
   H(+) + guanosine 3',5'-bis(diphosphate) + H2O <=> diphosphate(3-) + GDP(2-)  (intracellular)
   Genes: MetaCyc_GJ8F_1393_MONOMER

71. ATP:GDP phosphotransferase, EC 2.7.4.6, 2.7.4.8
   H(+) + GTP + ADP <=> ATP + GDP(2-)  (intracellular)
   Genes: KRH_11260 or KRH_03360 or KRH_11850

72. GTP phosphohydrolase, EC 3.6.1.15, 3.6.1.3, 3.6.1.5, 3.6.5.-, 3.6.5.1, 3.6.5.2, 3.6.5.3, 3.6.5.4, 3.6.5.5, 3.6.5.6, 3.6.5.n1
   H(+) + H2O + GTP <=> H(+) + GDP(2-) + phosphate  (intracellular)
   Genes: MetaCyc_GJ8F_957_MONOMER or MetaCyc_GJ8F_1158_MONOMER

73. hypoxanthine:NAD+ oxidoreductase, EC 1.1.1.204, 1.17.1.4
   H2O + hypoxanthine + NAD(+) <=> H(+) + NADH(2-) + 9H-xanthine  (intracellular)
   Genes: KRH_21420 or KRH_21430 or MetaCyc_GJ8F_2199_MONOMER or MetaCyc_GJ8F_2200_MONOMER

74. xanthine:NAD+ oxidoreductase, EC 1.1.1.204, 1.17.1.4
   H(+) + NADH(2-) + 7,9-dihydro-1H-purine-2,6,8(3H)-trione <=> 9H-xanthine + H2O + NAD(+)  (intracellular)
   Genes: KRH_21420 or KRH_21430

75. urate,NADH:oxygen oxidoreductase (5-hydroxyisourate forming), EC 1.14.13.113
   H(+) + NADH(2-) + dioxygen + 7,9-dihydro-1H-purine-2,6,8(3H)-trione <=> 5-hydroxyisouric acid + H2O + NAD(+)  (intracellular)
   Genes: KRH_19780

76. Urate:oxygen oxidoreductase, EC 1.7.3.3
   H2O + dioxygen + 7,9-dihydro-1H-purine-2,6,8(3H)-trione <=> 5-hydroxyisouric acid + hydrogen peroxide  (intracellular)
   Genes: KRH_19780

77. 5-hydroxyisourate amidohydrolase, EC 3.5.2.17
   H(+) + 5-hydroxy-2-oxo-4-ureido-2,5-dihydro-1H-imidazole-5-carboxylate <=> 5-hydroxyisouric acid + H2O  (intracellular)
   Genes: KRH_19770 or MetaCyc_GJ8F_2030_MONOMER

78. Hypoxanthine:oxygen oxidoreductase, EC 1.17.1.4, 1.17.3.2, 1.2.3.11
   H2O + hypoxanthine + dioxygen <=> 9H-xanthine + hydrogen peroxide  (intracellular)
   Genes: KRH_21420 or KRH_21430

79. Xanthine:oxygen oxidoreductase, EC 1.17.3.2
   hydrogen peroxide + 7,9-dihydro-1H-purine-2,6,8(3H)-trione <=> 9H-xanthine + H2O + dioxygen  (intracellular)
   Genes: KRH_21420 or KRH_21430

80. inosine:phosphate alpha-D-ribosyltransferase, EC 2.4.2.1, 2.4.2.15, 2.4.2.44
   hypoxanthine + alpha-D-ribose 1-phosphate(2-) <=> inosine + phosphate  (intracellular)
   Genes: KRH_06640 or KRH_17010 or MetaCyc_GJ8F_678_MONOMER or MetaCyc_GJ8F_1743_MONOMER

81. ATP:D-ribose-5-phosphate diphosphotransferase, EC 2.7.6.1
   H(+) + AMP + 5-phosphoribosyl diphosphate <=> ATP + D-ribose 5-phosphate  (intracellular)
   Genes: KRH_17240 or MetaCyc_GJ8F_1766_MONOMER

82. D-Ribose 1,5-phosphomutase, EC 5.4.2.2, 5.4.2.7
   alpha-D-ribose 1-phosphate(2-) <=> D-ribose 5-phosphate  (intracellular)
   Genes: KRH_19520

83. ADP-ribose ribophosphohydrolase, EC 3.6.1.-, 3.6.1.13, 3.6.1.21, 3.6.1.53
   H2O + ADP-D-ribose <=> 2 H(+) + AMP + D-ribose 5-phosphate  (intracellular)
   Genes: KRH_15350 or MetaCyc_GJ8F_1572_MONOMER

84. 1-(5-Phosphoribosyl)-5-amino-4-carboxyimidazole:L-aspartate ligase (ADP-forming), EC 6.3.2.6
   H(+) + (2S)-2-[5-amino-1-(5-O-phosphonato-beta-D-ribosyl)imidazole-4-carboxamido]succinate + ADP + phosphate <=> ATP + L-aspartate(1-) + 5-amino-1-(5-phosphonato-D-ribosyl)imidazole-4-carboxylate  (intracellular)
   Genes: KRH_04290 or MetaCyc_GJ8F_438_MONOMER

85. 5-carboxyamino-1-(5-phospho-D-ribosyl)imidazole carboxymutase, EC 5.4.99.18
   5-amino-1-(5-phosphonato-D-ribosyl)imidazole-4-carboxylate <=> 5-carboxylatoamino-1-(5-O-phosphonato-D-ribosyl)imidazole(3-)  (intracellular)
   Genes: MetaCyc_GJ8F_1794_MONOMER

86. ATP:ADP phosphatransferase, EC 2.4.2.12, 2.7.4.6, 3.6.4.10
   ATP + ADP <=> ATP + ADP  (intracellular)
   Genes: KRH_11260 or KRH_03360 or KRH_11850

87. ATP:AMP phosphotransferase, EC 2.7.4.3
   AMP + ATP <=> 2 ADP  (intracellular)
   Genes: KRH_06360 or MetaCyc_GJ8F_650_MONOMER

88. ATP:IDP phosphotransferase, EC 2.7.4.6
   H(+) + ATP + IDP <=> ITP(3-) + ADP  (intracellular)
   Genes: KRH_11260

89. guanosine 3'-diphosphate 5'-triphosphate 5'-phosphohydrolase, EC 3.6.1.11, 3.6.1.40
   2 H(+) + guanosine 3',5'-bis(diphosphate) + phosphate <=> H(+) + guanosine 3'-diphosphate 5'-triphosphate + H2O  (intracellular)
   Genes: KRH_04740 or KRH_17790

90. ATP:GTP 3'-diphosphotransferase, EC 2.7.6.5
   H(+) + AMP + guanosine 3'-diphosphate 5'-triphosphate <=> ATP + GTP  (intracellular)
   Genes: KRH_13600 or MetaCyc_GJ8F_1393_MONOMER

91. ATP:dIDP phosphotransferase, EC 2.7.4.6
   dIDP + ATP <=> dITP + ADP  (intracellular)
   Genes: KRH_11260

92. ATP:adenosine 5'-phosphotransferase, EC 2.7.1.20, 2.7.1.74
   H(+) + AMP + ADP <=> adenosine + ATP  (intracellular)
   Genes: KRH_22180

93. Adenosine 5'-monophosphate phosphohydrolase, EC 3.1.3.1, 3.1.3.2, 3.1.3.31, 3.1.3.5, 3.1.3.6, 3.6.1.11, 3.6.1.5, 3.6.1.9
   adenosine + phosphate <=> AMP + H2O  (intracellular)
   Genes: KRH_22180 or MetaCyc_GJ8F_2275_MONOMER

94. Adenosine:phosphate alpha-D-ribosyltransferase, EC 2.4.2.1, 2.4.2.28
   adenosine + phosphate <=> adenine + alpha-D-ribose 1-phosphate(2-)  (intracellular)
   Genes: KRH_06640 or KRH_17010 or MetaCyc_GJ8F_678_MONOMER or MetaCyc_GJ8F_1743_MONOMER

95. Adenosine ribohydrolase, EC 3.2.2.1, 3.2.2.7, 3.2.2.8
   H2O + adenosine <=> adenine + beta-D-ribose  (intracellular)
   Genes: KRH_06640 or KRH_17010

96. guanosine:phosphate alpha-D-ribosyltransferase, EC 2.4.2.1, 2.4.2.15
   guanine + alpha-D-ribose 1-phosphate(2-) <=> guanosine + phosphate  (intracellular)
   Genes: KRH_06640 or KRH_17010 or MetaCyc_GJ8F_678_MONOMER or MetaCyc_GJ8F_1743_MONOMER

97. ATP phosphohydrolase, EC 3.6.3.6
   H2O + ATP <=> H(+) + ADP + phosphate  (intracellular)
   Genes: MetaCyc_GJ8F_422_MONOMER or MetaCyc_GJ8F_861_MONOMER or MetaCyc_GJ8F_1421_MONOMER or MetaCyc_GJ8F_1022_MONOMER

Genes: KRH_03360, KRH_11850, KRH_11260, MetaCyc_GJ8F_344_MONOMER, MetaCyc_GJ8F_1216_MONOMER, KRH_17240, MetaCyc_GJ8F_1766_MONOMER, KRH_19520, KRH_11600, KRH_14030, KRH_19830, KRH_04240, MetaCyc_GJ8F_433_MONOMER, KRH_04280, MetaCyc_GJ8F_437_MONOMER, KRH_18040, KRH_18030, MetaCyc_GJ8F_1848_MONOMER, KRH_04230, MetaCyc_GJ8F_432_MONOMER, MetaCyc_GJ8F_1847_MONOMER, KRH_03400, MetaCyc_GJ8F_348_MONOMER, KRH_04290, MetaCyc_GJ8F_438_MONOMER, KRH_15950, KRH_16800, MetaCyc_GJ8F_1722_MONOMER, KRH_06010, KRH_06020, KRH_06430, KRH_13280, KRH_00020, KRH_02830, KRH_04590, KRH_08570, KRH_10050, KRH_11870, KRH_13090, KRH_14710, KRH_18820, MetaCyc_GJ8F_1152_MONOMER, MetaCyc_GJ8F_1187_MONOMER, MetaCyc_GJ8F_1436_MONOMER, KRH_06360, MetaCyc_GJ8F_650_MONOMER, KRH_02020, MetaCyc_GJ8F_207_MONOMER, KRH_22180, MetaCyc_GJ8F_2275_MONOMER, KRH_15460, MetaCyc_GJ8F_1586_MONOMER, KRH_17840, MetaCyc_GJ8F_1828_MONOMER, KRH_06640, KRH_17010, MetaCyc_GJ8F_678_MONOMER, MetaCyc_GJ8F_1743_MONOMER, KRH_06780, KRH_06790, KRH_09470, MetaCyc_GJ8F_693_MONOMER, MetaCyc_GJ8F_692_MONOMER, MetaCyc_GJ8F_965_MONOMER, KRH_06820, MetaCyc_GJ8F_696_MONOMER, MetaCyc_GJ8F_2028_MONOMER, KRH_19290, MetaCyc_GJ8F_1982_MONOMER, KRH_13290, MetaCyc_GJ8F_1362_MONOMER, KRH_21400, MetaCyc_GJ8F_2197_MONOMER, KRH_19890, MetaCyc_GJ8F_2042_MONOMER, KRH_19780, KRH_21710, KRH_21720, KRH_21730, MetaCyc_GJ8F_2228_MONOMER, MetaCyc_GJ8F_2229_MONOMER, MetaCyc_GJ8F_2230_MONOMER, KRH_19770, MetaCyc_GJ8F_2030_MONOMER, KRH_04740, KRH_17790, KRH_13600, MetaCyc_GJ8F_1393_MONOMER, KRH_05370, KRH_05380, MetaCyc_GJ8F_547_MONOMER, MetaCyc_GJ8F_548_MONOMER, KRH_21420, KRH_21430, MetaCyc_GJ8F_2199_MONOMER, MetaCyc_GJ8F_2200_MONOMER, KRH_02710, KRH_02720, KRH_02730, MetaCyc_GJ8F_276_MONOMER, MetaCyc_GJ8F_277_MONOMER, MetaCyc_GJ8F_278_MONOMER, KRH_10030, KRH_17830, KRH_16440, MetaCyc_GJ8F_1686_MONOMER, KRH_15350, MetaCyc_GJ8F_1572_MONOMER, KRH_19760, MetaCyc_GJ8F_2029_MONOMER, MetaCyc_GJ8F_422_MONOMER, MetaCyc_GJ8F_861_MONOMER, MetaCyc_GJ8F_1421_MONOMER, MetaCyc_GJ8F_1022_MONOMER, MetaCyc_GJ8F_1794_MONOMER, MetaCyc_GJ8F_957_MONOMER, MetaCyc_GJ8F_1158_MONOMER